# Xylene degradation - Citrobacter sp. CRE-46
KEGG pathway cie00622
Organism: Citrobacter sp. CRE-46 (Prokaryotes > Bacteria > Enterobacteria > Citrobacter)
Genes are placed on KEGG's reference pathway by orthology. The organism may not use every step.
Only part of this genome's gene assignments is listed here.
Class: Metabolism > Xenobiotics biodegradation and metabolism

[Reactions]
2-Hydroxy-2,4-pentadienoate => 4-Hydroxy-2-oxopentanoate. 2-Hydroxy-2,4-pentadienoate + H2O <=> 4-Hydroxy-2-oxopentanoate (R02601, EC 4.2.1.80). Catalysed by 2-keto-4-pentenoate hydratase: AN232_24615.
4-Hydroxy-2-oxopentanoate => Pyruvate + Acetaldehyde. Acetaldehyde + Pyruvate <=> 4-Hydroxy-2-oxopentanoate (R00750, EC 4.1.3.39). Catalysed by 4-hydroxy 2-oxovalerate aldolase: dmpG (AN232_24605).
Acetaldehyde <=> Acetyl-CoA. Acetaldehyde + CoA + NAD+ <=> Acetyl-CoA + NADH + H+ (R00228, EC 1.2.1.10). Catalysed by acetaldehyde dehydrogenase: AN232_24610.
2-Hydroxy-5-methyl-cis,cis-muconate <=> 2-Oxo-5-methyl-cis-muconate (R05389, EC 5.3.2.6). Catalysed by 4-oxalocrotonate tautomerase: AN232_17785, AN232_20090.
